Pyrimidine metabolism in Staphylococcus aureus subsp. aureus N315
Subsystem of Staphylococcus_aureus_subsp._aureus_N315_SEED_model (yw595/SEED), a genome-scale metabolic model of Staphylococcus aureus subsp. aureus N315. It holds 24 reactions and 17 genes.
The model file names no subsystems; reactions are grouped by the subsystem or pathway that their identifiers have in BiGG, VMH, KEGG or MetaCyc, so a group may be only a fragment of its pathway.

1. Carbon-dioxide:L-glutamine amido-ligase (ADP-forming, (rxn00414), EC 6.3.5.5
   H2O + 2 ATP + L-Glutamine + H2CO3 => 2 ADP + Phosphate + L-Glutamate + H+ + Carbamoylphosphate  (cytosol)
   Genes: peg.1080andpeg.1081

2. Carbamoyl-phosphate:L-aspartate carbamoyltransferase (rxn01018), EC 2.1.3.2
   L-Aspartate + Carbamoylphosphate => Phosphate + 2 H+ + N-Carbamoyl-L-aspartate  (cytosol)
   Genes: peg.1078

3. (S)-Dihydroorotate amidohydrolase (rxn01465), EC 3.5.2.3
   H2O + S-Dihydroorotate <=> H+ + N-Carbamoyl-L-aspartate  (cytosol)
   Genes: peg.1079

4. Cytidine aminohydrolase (rxn01368), EC 3.5.4.5
   H2O + H+ + Cytidine => NH3 + Uridine  (cytosol)
   Genes: peg.1443

5. GTP:cytidine 5'-phosphotransferase (rxn00369), EC 2.7.1.48
   GTP + Cytidine <=> GDP + CMP  (cytosol)
   Genes: peg.1486

6. ATP:CMP phosphotransferase (rxn00364), EC 2.7.4.14, 2.7.4.25
   ATP + CMP <=> ADP + CDP  (cytosol)
   Genes: peg.1354

7. ATP:nucleoside-diphosphate phosphatransferase (rxn00409), EC 2.7.4.6
   ATP + CDP <=> ADP + CTP  (cytosol)
   Genes: peg.1345

8. UTP:ammonia ligase(ADP-forming) (rxn00410), EC 6.3.4.2
   ATP + NH3 + UTP <=> ADP + Phosphate + CTP + 2 H+  (cytosol)
   Genes: peg.1996

9. Ribonucleotide reductase: CTP (rxn05235), EC 1.17.4.2
   CTP + trdrd => H2O + dCTP + trdox  (cytosol)
   Genes: peg.2497

10. ATP:nucleoside-diphosphate phosphatransferase (rxn01673), EC 2.7.4.6
   ATP + dCDP <=> ADP + dCTP  (cytosol)
   Genes: peg.1345

11. 2'-Deoxycytidine diphosphate:oxidized-thioredoxin 2'-oxidoreductase (rxn06076), EC 1.17.4.1
   CDP + trdrd => H2O + dCDP + trdox  (cytosol)
   Genes: peg.2684andpeg.703

12. ATP:CMP phosphotransferase (rxn01219), EC 2.7.4.14, 2.7.4.25
   ATP + dCMP <=> ADP + dCDP  (cytosol)
   Genes: peg.1354

13. dCMP aminohydrolase (rxn01217), EC 3.5.4.12
   H2O + H+ + dCMP => NH3 + dUMP  (cytosol)
   Genes: peg.1464

14. ATP:deoxyuridine 5'-phosphotransferase (rxn01518), EC 2.7.1.21
   ATP + Deoxyuridine <=> ADP + dUMP  (cytosol)
   Genes: peg.1988

15. ATP:dTMP phosphotransferase (rxn01513), EC 2.7.4.9
   ATP + dTMP <=> ADP + dTDP  (cytosol)
   Genes: peg.453

16. ATP:nucleoside-diphosphate phosphatransferase (rxn01512), EC 2.7.4.6
   ATP + dTDP <=> ADP + TTP  (cytosol)
   Genes: peg.1345

17. deoxyuridine:orthophosphate 2-deoxy-D-ribosyltransferase (rxn01799), EC 2.4.2.1
   Phosphate + H+ + Deoxyuridine <=> Uracil + deoxyribose-1-phosphate  (cytosol)
   Genes: peg.2007orpeg.134

18. ATP:nucleoside-diphosphate phosphatransferase (rxn00117), EC 2.7.4.6
   ATP + UDP <=> ADP + UTP  (cytosol)
   Genes: peg.1345

19. Ribonucleotide reductase: UTP (rxn05236), EC 1.17.4.2
   UTP + trdrd => H2O + dUTP + trdox  (cytosol)
   Genes: peg.2497

20. ATP:nucleoside-diphosphate phosphatransferase (rxn01678), EC 2.7.4.6
   ATP + dUDP <=> ADP + dUTP  (cytosol)
   Genes: peg.1345

21. Orotidine-5'-phosphate:pyrophosphate phosphoribosyltransferase (rxn01362), EC 2.4.2.10
   PRPP + Orotate => PPi + Orotidylic acid  (cytosol)
   Genes: peg.1083

22. Orotidine-5'-phosphate carboxy-lyase (rxn00710), EC 4.1.1.23
   H+ + Orotidylic acid => CO2 + UMP  (cytosol)
   Genes: peg.1082

23. Cytidine:orthophosphate alpha-D-ribosyltransferase (rxn01648), EC 2.4.2.2
   Phosphate + H+ + Cytidine <=> Cytosine + Ribose 1-phosphate  (cytosol)
   Genes: peg.2005

24. 2'-Deoxyuridine 5'-diphosphate:oxidized-thioredoxin (rxn06075), EC 1.17.4.1
   UDP + trdrd => H2O + dUDP + trdox  (cytosol)
   Genes: peg.2684andpeg.703

Genes: peg.1078, peg.1080andpeg.1081, peg.1996, peg.1443, peg.1486, peg.1354, peg.1464, peg.1079, peg.453, peg.1988, peg.2007orpeg.134, peg.1345, peg.1082, peg.1083, peg.2005, peg.2684andpeg.703, peg.2497